Sulfur metabolism in Xanthomonas fragariae
Subsystem of KBase model GCF_001705565.1, a genome-scale metabolic model of Xanthomonas fragariae. It holds 3 reactions and 4 genes.
The model file names no subsystems; reactions are grouped by the subsystem or pathway that their identifiers have in BiGG, VMH, KEGG or MetaCyc, so a group may be only a fragment of its pathway.

1. AMP,sulfite:thioredoxin-disulfide oxidoreductase(adenosine-5'-phosphosulfate-forming) (rxn05256_c0), EC 1.8.4.10
   APS + trdrd → AMP + H+ + Sulfite + trdox  (cytosol)
   Genes: BER92_RS16830 and BER92_RS16730

2. hydrogen-sulfide:NADP+ oxidoreductase (rxn00623_c0), EC 1.8.1.2, 1.8.2.2
   3 H2O + 3 NADP + H2S ⇌ 3 NADPH + 3 H+ + Sulfite  (cytosol)
   Genes: BER92_RS16720 and BER92_RS16725

3. adenosine 3',5'-bisphosphate,sulfite:oxidized-thioredoxin oxidoreductase (3'-phosphoadenosine-5'-phosphosulfate -forming) (rxn05239_c0), EC 1.8.4.8
   3-phosphoadenylylsulfate + trdrd → Adenosine 3-5-bisphosphate + H+ + Sulfite + trdox  (cytosol)
   Genes: BER92_RS16830 and BER92_RS16730